Path2Models BMID000000140823: Novobiocin biosynthesis
Organism: Hyperthermus butylicus (strain DSM 5456 / JCM 9403)
1 reaction and 2 genes.
The model assigns no subsystems; reactions are grouped by the KEGG pathway of their KEGG reaction, so a group may be only a fragment of its pathway. Arrows are two-way because the pipeline did not curate directions.

1. L-tyrosine:2-oxoglutarate aminotransferase, EC 2.6.1.1, 2.6.1.5, 2.6.1.57, 2.6.1.9
   2-oxoglutarate + L-tyrosine zwitterion <=> 3-(4-hydroxyphenyl)pyruvate + L-glutamate  (intracellular)
   Genes: HBUT_RS05450 [Hbut_1044] or hisC [Hbut_0488]